One subsystem of Lactobacillus sp. 66c (Tjmoutinho/Lactobacillus), a genome-scale metabolic model of Lactobacillus equicursoris 66c: 4 reactions and 7 genes.
The model file names no subsystems; reactions are grouped by the subsystem or pathway that their identifiers have in BiGG, VMH, KEGG or MetaCyc, so a group may be only a fragment of its pathway.

1. L-tyrosine carboxy-lyase (tyramine-forming), EC 4.1.1.25, 4.1.1.28
   H+ + L-Tyrosine → CO2 + Tyramine  (cytosol)
   Genes: 872326_._3_._peg_._1190 or 872326_._3_._peg_._981

2. 3,4-Dihydroxy-L-phenylalanine carboxy-lyase, EC 4.1.1.25, 4.1.1.28
   H+ + L-Dopa ⇌ CO2 + Dopamine  (cytosol)
   Genes: 872326_._3_._peg_._1190 or 872326_._3_._peg_._981

3. 4-Hydroxyphenylpyruvate:oxygen oxidoreductase (decarboxylating), EC 1.2.3.13
   O2 + 2 p-hydroxyphenylpyruvate ⇌ 2 CO2 + 2 4-Hydroxyphenylacetate  (cytosol)
   Genes: 872326_._3_._peg_._1480 or 872326_._3_._peg_._205

4. 3,4-Dihydroxyphenylethyleneglycol:NAD+ oxidoreductase, EC 1.1.1.1
   NAD + 3,4-Dihydroxyphenylethyleneglycol ⇌ NADH + H+ + 3,4-Dihydroxymandelaldehyde  (cytosol)
   Genes: 872326_._3_._peg_._1865 or 872326_._3_._peg_._1990 or 872326_._3_._peg_._607

Genes: 872326_._3_._peg_._1190, 872326_._3_._peg_._981, 872326_._3_._peg_._1480, 872326_._3_._peg_._205, 872326_._3_._peg_._1865, 872326_._3_._peg_._1990, 872326_._3_._peg_._607

Subsystem: Tyrosine metabolism